blankName (saracardoso/Metabolic_Models): Transport reactions (part 4 of 20)
Organism: Homo sapiens
4034 reactions and 586 genes.

reaction | equation | compartment | EC | gene rule | PMID
MAR06179 | HCO3- [cytosol] + prostaglandin C2 [extracellular] + S-glutathionyl-2-4-dinitrobenzene [cytosol] → HCO3- [extracellular] + prostaglandin C2 [cytosol] + S-glutathionyl-2-4-dinitrobenzene [extracellular] | several | - | SLCO1B1 | 14579113, 11076396 Closed in the default model.
MAR06263 | prostaglandin C1 [cytosol] → prostaglandin C1 [extracellular] | several | - | SLC22A10 | 12883891, 12856180, 11023036, 1554704, 18021224, 4553030, 793184, 8725559, 8781017, 12739169 Closed in the default model.
MAR06175 | glutathionyl-leukotriene C4 [cytosol] + HCO3- [cytosol] + prostaglandin C1 [extracellular] → glutathionyl-leukotriene C4 [extracellular] + HCO3- [extracellular] + prostaglandin C1 [cytosol] | several | - | SLCO1B1 | 14579113, 11076396 Closed in the default model.
MAR06176 | HCO3- [cytosol] + prostaglandin C1 [extracellular] + S-glutathionyl-2-4-dinitrobenzene [cytosol] → HCO3- [extracellular] + prostaglandin C1 [cytosol] + S-glutathionyl-2-4-dinitrobenzene [extracellular] | several | - | SLCO1B1 | 14579113, 11076396 Closed in the default model.
MAR06262 | prostaglandin B2 [cytosol] → prostaglandin B2 [extracellular] | several | - | SLC22A10 | 12883891, 12856180, 11023036, 1554704, 18021224, 4553030, 793184, 8725559, 8781017, 12739169 Closed in the default model.
MAR06172 | glutathionyl-leukotriene C4 [cytosol] + HCO3- [cytosol] + prostaglandin B2 [extracellular] → glutathionyl-leukotriene C4 [extracellular] + HCO3- [extracellular] + prostaglandin B2 [cytosol] | several | - | SLCO1B1 | 14579113, 11076396 Closed in the default model.
MAR06173 | HCO3- [cytosol] + prostaglandin B2 [extracellular] + S-glutathionyl-2-4-dinitrobenzene [cytosol] → HCO3- [extracellular] + prostaglandin B2 [cytosol] + S-glutathionyl-2-4-dinitrobenzene [extracellular] | several | - | SLCO1B1 | 14579113, 11076396 Closed in the default model.
MAR06261 | prostaglandin B1 [cytosol] → prostaglandin B1 [extracellular] | several | - | SLC22A10 | 12883891, 12856180, 11023036, 1554704, 18021224, 4553030, 793184, 8725559, 8781017, 12739169 Closed in the default model.
MAR06169 | glutathionyl-leukotriene C4 [cytosol] + HCO3- [cytosol] + prostaglandin B1 [extracellular] → glutathionyl-leukotriene C4 [extracellular] + HCO3- [extracellular] + prostaglandin B1 [cytosol] | several | - | SLCO1B1 | 14579113, 11076396 Closed in the default model.
MAR06170 | HCO3- [cytosol] + prostaglandin B1 [extracellular] + S-glutathionyl-2-4-dinitrobenzene [cytosol] → HCO3- [extracellular] + prostaglandin B1 [cytosol] + S-glutathionyl-2-4-dinitrobenzene [extracellular] | several | - | SLCO1B1 | 14579113, 11076396 Closed in the default model.
MAR06530 | chloride [extracellular] + 2 sulfate [cytosol] → chloride [cytosol] + 2 sulfate [extracellular] | several | - | SLC26A6 | -
MAR07699 | 2 Na+ [extracellular] + sulfate [extracellular] → 2 Na+ [cytosol] + sulfate [cytosol] | several | - | SLC13A1 or SLC13A4 | - Closed in the default model.
MAR04863 | succinate [cytosol] + sulfate [mitochondria] ⇌ succinate [mitochondria] + sulfate [cytosol] | several | - | SLC25A10 | 14598172, 10585886, 4424886, 4441366, 5099217, 8329439
MAR04864 | succinate [cytosol] + sulfite [mitochondria] ⇌ succinate [mitochondria] + sulfite [cytosol] | several | - | SLC25A10 | 14598172, 10585886, 4424886, 4441366, 5099217, 8329439
MAR06294 | cis-aconitate [cytosol] + H+ [cytosol] + succinate [mitochondria] → cis-aconitate [mitochondria] + H+ [mitochondria] + succinate [cytosol] | several | - | SLC25A1 | 14598172 Closed in the default model.
Mitochondrial Carrier (Mc) Tcdb:2.A.29.7.2 | cis-aconitate [mitochondria] + succinate [cytosol] → cis-aconitate [cytosol] + succinate [mitochondria] | several | - | SLC25A1 | 14598172, 16919238, 17173541, 18406340, 8132483 Closed in the default model.
MAR06295 | cis-aconitate [cytosol] + H+ [cytosol] + malate [mitochondria] → cis-aconitate [mitochondria] + H+ [mitochondria] + malate [cytosol] | several | - | SLC25A1 | 14598172 Closed in the default model.
Mitochondrial Carrier (Mc) Tcdb:2.A.29.7.2 | cis-aconitate [mitochondria] + malate [cytosol] → cis-aconitate [cytosol] + malate [mitochondria] | several | - | SLC25A1 | 14598172, 16919238, 17173541, 18406340, 8132483 Closed in the default model.
MAR06296 | cis-aconitate [cytosol] + H+ [cytosol] + oxalate [mitochondria] → cis-aconitate [mitochondria] + H+ [mitochondria] + oxalate [cytosol] | several | - | SLC25A1 | 14598172 Closed in the default model.
Mitochondrial Carrier (Mc) Tcdb:2.A.29.7.2 | cis-aconitate [mitochondria] + oxalate [cytosol] → cis-aconitate [cytosol] + oxalate [mitochondria] | several | - | SLC25A1 | 14598172, 16919238, 17173541, 18406340, 8132483 Closed in the default model.
Transport of Cis-Aconitate, Extracellular | cis-aconitate [cytosol] + 3 Na+ [cytosol] → 3 Na+ [extracellular] + cis-aconitate [extracellular] | several | - | - | - Closed in the default model.
MAR06531 | 2 chloride [extracellular] + oxalate [cytosol] → 2 chloride [cytosol] + oxalate [extracellular] | several | - | SLC26A6 | -
MAR07902 | 2 HCO3- [cytosol] + oxalate [extracellular] → 2 HCO3- [extracellular] + oxalate [cytosol] | several | - | SLC26A3 or SLC26A1 or SLC26A2 | - Closed in the default model.
MAR08736 | oxalate [cytosol] + 2 sulfate [extracellular] → oxalate [extracellular] + 2 sulfate [cytosol] | several | - | SLC26A6 | -
MAR04867 | malate [cytosol] + sulfate [mitochondria] ⇌ malate [mitochondria] + sulfate [cytosol] | several | - | SLC25A10 | 14598172, 10585886, 4424886, 4441366, 5099217, 8329439
MAR04868 | malate [cytosol] + sulfite [mitochondria] ⇌ malate [mitochondria] + sulfite [cytosol] | several | - | SLC25A10 | 14598172, 10585886, 4424886, 4441366, 5099217, 8329439
MAR06522 | malate [cytosol] + thiosulfate [mitochondria] ⇌ malate [mitochondria] + thiosulfate [cytosol] | several | - | SLC25A10 | -
Citrate Transport, Mitochondrial | citrate [cytosol] + malate [mitochondria] → citrate [mitochondria] + malate [cytosol] | several | 4.2.1.56 | SLC25A1 | 14598172 Closed in the default model.
Mitochondrial Carrier (Mc) Tcdb:2.A.29.7.2 | AKG [cytosol] + citrate [mitochondria] → AKG [mitochondria] + citrate [cytosol] | several | - | SLC25A1 | 14598172, 16919238, 17173541, 18406340, 8132483 Closed in the default model.
Mitochondrial Carrier (Mc) Tcdb:2.A.29.7.2 | citrate [cytosol] + succinate [mitochondria] → citrate [mitochondria] + succinate [cytosol] | several | - | SLC25A1 | 14598172, 16919238, 17173541, 18406340, 8132483 Closed in the default model.
Mitochondrial Carrier (Mc) Tcdb:2.A.29.7.2 | citrate [mitochondria] + oxalate [cytosol] → citrate [cytosol] + oxalate [mitochondria] | several | - | SLC25A1 | 14598172, 16919238, 17173541, 18406340, 8132483 Closed in the default model.
MAR04862 | Pi [mitochondria] + succinate [cytosol] → Pi [cytosol] + succinate [mitochondria] | several | - | SLC25A10 | 14598172, 10585886, 4424886, 4441366, 5099217, 8329439
MAR06987 | succinate [cytosol] ⇌ succinate [peroxisome] | several | - | - | -
Mitochondrial Carrier (Mc) Tcdb:2.A.29.7.2 | isocitrate [mitochondria] + succinate [cytosol] → isocitrate [cytosol] + succinate [mitochondria] | several | - | SLC25A1 | 14598172, 16919238, 17173541, 18406340, 8132483 Closed in the default model.
MAR04865 | malate [cytosol] + Pi [mitochondria] → malate [mitochondria] + Pi [cytosol] | several | - | SLC25A10 | 14598172, 10585886, 4424886, 4441366, 5099217, 8329439
Transport of L-Malate | malate [extracellular] ⇌ malate [cytosol] | several | - | - | -
Transport of Methylmalonate, Antiport with Thio-Sulphate | methylmalonate [cytosol] + thiosulfate [extracellular] ⇌ thiosulfate [cytosol] + methylmalonate [extracellular] | several | - | - | 18213522
Transport of Methylmalonate, Antiport with Sulphite | methylmalonate [cytosol] + sulfite [extracellular] ⇌ sulfite [cytosol] + methylmalonate [extracellular] | several | - | - | 18213522
MAR03951 | Na+ [cytosol] + sulfite [cytosol] → Na+ [extracellular] + sulfite [extracellular] | several | - | - | - Closed in the default model.
MAR04184 | 2 ferricytochrome C [mitochondria] + H2O [cytosol] + sulfite [cytosol] → 2 ferrocytochrome C [mitochondria] + 2 H+ [cytosol] + sulfate [cytosol] | several | 1.8.2.1 | SUOX | 17459792
MAR04871 | malonate [cytosol] + sulfate [mitochondria] ⇌ malonate [mitochondria] + sulfate [cytosol] | several | - | SLC25A10 | 14598172, 10585886, 4424886, 4441366, 5099217, 8329439
MAR04872 | malonate [cytosol] + sulfite [mitochondria] ⇌ malonate [mitochondria] + sulfite [cytosol] | several | - | SLC25A10 | 14598172, 10585886, 4424886, 4441366, 5099217, 8329439
MAR07770 | sulfate [cytosol] ⇌ sulfate [lysosome] | several | - | - | -
Active Transport | ATP [cytosol] + H2O [cytosol] + sulfate [cytosol] → ADP [cytosol] + H+ [cytosol] + Pi [cytosol] + sulfate [extracellular] | several | 4.1.3.6 | - | 15297262 Closed in the default model.
MAR07700 | 3 Na+ [extracellular] + sulfate [extracellular] → 3 Na+ [cytosol] + sulfate [cytosol] | several | - | SLC13A1 | - Closed in the default model.
Transport of 5-Hydroxyindoleacetate | sulfate [cytosol] + 5-hydroxyindoleacetate [extracellular] ⇌ 5-hydroxyindoleacetate [cytosol] + sulfate [extracellular] | several | - | SLC4A1 | -
MAR09590 | 2 H+ [extracellular] + sulfate [extracellular] → 2 H+ [cytosol] + sulfate [cytosol] | several | - | SLC26A1 or SLC26A2 | - Closed in the default model.
Transport of Quinolinic Acid | sulfate [cytosol] + quinolinate [extracellular] ⇌ quinolinate [cytosol] + sulfate [extracellular] | several | - | SLC22A6 | -
Transport of Methylmalonate, Antiport with Sulphate | methylmalonate [cytosol] + sulfate [extracellular] → sulfate [cytosol] + methylmalonate [extracellular] | several | - | - | 18213522 Closed in the default model.
MAR06331 | oxalate [cytosol] + Pi [mitochondria] → oxalate [mitochondria] + Pi [cytosol] | several | - | SLC25A10 | 14598172, 10585886, 4424886, 4441366, 5099217, 8329439
Mitochondrial Carrier (Mc) Tcdb:2.A.29.7.2 | isocitrate [mitochondria] + oxalate [cytosol] → isocitrate [cytosol] + oxalate [mitochondria] | several | - | SLC25A1 | 14598172, 16919238, 17173541, 18406340, 8132483 Closed in the default model.
Transport of Folate | folate [extracellular] + H+ [extracellular] → folate [cytosol] + H+ [cytosol] | several | - | SLC46A1 | 19762432 Closed in the default model.
Folate Transport by Oat1 | AKG [cytosol] + folate [extracellular] + Na+ [extracellular] → AKG [extracellular] + folate [cytosol] + Na+ [cytosol] | several | - | SLC22A6 | - Closed in the default model.
Transport of Glutarate, Extracellular, Antiport | AKG [extracellular] + Glutarate [cytosol] → AKG [cytosol] + Glutarate [extracellular] | several | - | SLC22A8 | - Closed in the default model.
Transport by Oat1/Oat3 into Extracellular Space | AKG [cytosol] + 5-hydroxytryptophol [extracellular] ⇌ 5-hydroxytryptophol [cytosol] + AKG [extracellular] | several | - | SLC22A8 or SLC22A6 | 14737013
Folate Transport by OATP | folate [extracellular] + HCO3- [cytosol] → folate [cytosol] + HCO3- [extracellular] | several | - | SLCO1A2 or SLCO1B1 | - Closed in the default model.
Transport of Trans-4-Coumarate, Extracellular | 4-coumarate [cytosol] + hydroxide [extracellular] ⇌ hydroxide [cytosol] + 4-coumarate [extracellular] | several | - | SLC22A11 | 21538853, 17229912
Transport by Rfc into Extracellular Space | hydroxide [cytosol] + 5,10-methylene-THF [extracellular] ⇌ 5,10-methylene-THF [cytosol] + hydroxide [extracellular] | several | - | SLC19A1 | 12852262
MAR03950 | 5,10-methylene-THF [cytosol] ⇌ 5,10-methylene-THF [mitochondria] | several | - | - | -
Transport by ABCa11 into Extracellular Space | 5,10-methylene-THF [cytosol] + ATP [cytosol] + H2O [cytosol] → ADP [cytosol] + H+ [cytosol] + Pi [cytosol] + 5,10-methylene-THF [extracellular] | several | - | ABCB4 or ABCC2 or ABCC1 or ABCC5 or ABCG2 or ABCC11 or ABCC4 | 21568705 Closed in the default model.
Transport by Pcet into Extracellular Space | H+ [extracellular] + 5,10-methylene-THF [extracellular] → 5,10-methylene-THF [cytosol] + H+ [cytosol] | several | - | SLC46A1 | 24653705, 23609145 Closed in the default model.
Transport by Folr into Extracellular Space | 5,10-methylene-THF [extracellular] → 5,10-methylene-THF [cytosol] | several | 3.6.3.44 | FOLR1 or FOLR3 or FOLR2 | 21568705 Closed in the default model.
MAR07685 | hydroxide [extracellular] + THF [cytosol] → hydroxide [cytosol] + THF [extracellular] | several | - | SLC19A1 | 9602167 Closed in the default model.
Tetrahydrofolate Transport via Anion Antiport | H2O [cytosol] + THF [extracellular] → H2O [extracellular] + THF [cytosol] | several | - | SLC19A1 | 11375437, 14770311 Closed in the default model.
MAR03952 | THF [cytosol] → THF [mitochondria] | several | - | - | - Closed in the default model.
MAR08134 | THF [cytosol] ⇌ THF [lysosome] | several | - | - | -
MAR07687 | 3 hydroxide [extracellular] + thiamin-PPP [cytosol] → 3 hydroxide [cytosol] + thiamin-PPP [extracellular] | several | - | SLC19A1 | 9602167
MAR06524 | chloride [extracellular] + Na+ [extracellular] → chloride [cytosol] + Na+ [cytosol] | several | - | SLC12A3 | - Closed in the default model.
MAR06525 | chloride [extracellular] + HCO3- [cytosol] → chloride [cytosol] + HCO3- [extracellular] | several | - | SLC4A1 or CELSR3 or SLC26A4 or SLC26A3 or SLC4A9 or SLC4A3 or SLC4A2 | - Closed in the default model.
MAR06526 | 2 chloride [extracellular] + Na+ [extracellular] + NH4+ [extracellular] → 2 chloride [cytosol] + Na+ [cytosol] + NH4+ [cytosol] | several | - | SLC12A2 or SLC12A1 | -
MAR06527 | chloride [extracellular] + NH4+ [extracellular] → chloride [cytosol] + NH4+ [cytosol] | several | - | SLC12A7 or SLC12A4 or SLC12A6 | -
MAR06532 | 2 chloride [extracellular] + HCO3- [cytosol] → 2 chloride [cytosol] + HCO3- [extracellular] | several | - | SLC4A8 or SLC4A10 or SLC26A6 | - Closed in the default model.
MAR06534 | chloride [extracellular] + 2 HCO3- [cytosol] → chloride [cytosol] + 2 HCO3- [extracellular] | several | - | SLC26A8 or SLC26A7 or SLC26A2 or SLC26A9 | - Closed in the default model.
MAR08671 | chloride [extracellular] + 2 iodide [cytosol] → chloride [cytosol] + 2 iodide [extracellular] | several | - | SLC26A4 | -
MAR06989 | iodide [extracellular] + Na+ [extracellular] → iodide [cytosol] + Na+ [cytosol] | several | - | SLC5A5 | -
MAR07739 | iodide [cytosol] → iodide [extracellular] | several | - | SLC5A8 | - Closed in the default model.
MAR08924 | iodide [extracellular] + 2 Na+ [extracellular] → iodide [cytosol] + 2 Na+ [cytosol] | several | - | SLC5A5 | -
MAR06990 | iodide [cytosol] ⇌ iodide [endoplasmic reticulum] | several | - | - | -
MAR09591 | alanine [extracellular] + chloride [extracellular] + 2 Na+ [extracellular] → alanine [cytosol] + chloride [cytosol] + 2 Na+ [cytosol] | several | - | SLC6A9 or SLC6A14 | - Closed in the default model.
MAR05458 | alanine [cytosol] + glycine [extracellular] → alanine [extracellular] + glycine [cytosol] | several | - | SLC7A5 or SLC7A10 or SLC3A2 | 14770309, 14770310 Closed in the default model.
MAR05077 | alanine [extracellular] → alanine [cytosol] | several | - | (SLC7A8 and SLC3A2) or SLC7A2 or SLC7A5 or SLC36A1 or SLC7A10 or SLC7A1 or SLC43A1 or SLC7A7 or SLC7A3 or SLC43A2 | 12930836, 16288981, 911815, 10049700, 10574970, 11389679, 11557028, 11564694, 12824232, 14574404 Closed in the default model.
MAR05473 | alanine [cytosol] + glutamine [extracellular] → alanine [extracellular] + glutamine [cytosol] | several | - | SLC7A5 or SLC7A10 or SLC3A2 | 14770309, 14770310 Closed in the default model.
MAR05305 | alanine [extracellular] + Na+ [extracellular] → alanine [cytosol] + Na+ [cytosol] | several | - | SLC7A2 or SLC6A15 or SLC1A5 or SLC38A1 or SLC1A4 or SLC38A2 or SLC38A4 or SLC7A1 or SLC7A3 or SLC6A19 or SLC6A14 | 12845534, 10823827, 11452978, 15632147 Closed in the default model.
MAR05474 | alanine [cytosol] + serine [extracellular] → alanine [extracellular] + serine [cytosol] | several | - | SLC7A5 | 14770309, 14770310 Closed in the default model.
MAR05307 | alanine [extracellular] + H+ [cytosol] + 2 Na+ [extracellular] → alanine [cytosol] + H+ [extracellular] + 2 Na+ [cytosol] | several | - | SLC38A5 or SLC38A3 | - Closed in the default model.
MAR05475 | alanine [cytosol] + methionine [extracellular] → alanine [extracellular] + methionine [cytosol] | several | - | SLC7A5 | 14770309, 14770310 Closed in the default model.
MAR05602 | alanine [extracellular] + glycine [cytosol] + Na+ [extracellular] → alanine [cytosol] + glycine [extracellular] + Na+ [cytosol] | several | - | SLC7A6 or SLC7A5 | 14770309, 14770310
MAR05476 | alanine [cytosol] + tryptophan [extracellular] → alanine [extracellular] + tryptophan [cytosol] | several | - | SLC7A5 | 14770309, 14770310 Closed in the default model.
MAR05603 | alanine [extracellular] + glutamine [cytosol] + Na+ [extracellular] → alanine [cytosol] + glutamine [extracellular] + Na+ [cytosol] | several | - | SLC7A6 or SLC1A5 | 14770309, 14770310
MAR05477 | alanine [cytosol] + phenylalanine [extracellular] → alanine [extracellular] + phenylalanine [cytosol] | several | - | SLC7A5 | 14770309, 14770310 Closed in the default model.
MAR05604 | alanine [extracellular] + Na+ [extracellular] + serine [cytosol] → alanine [cytosol] + Na+ [cytosol] + serine [extracellular] | several | - | SLC7A6 or SLC1A5 or SLC1A4 | 14770309, 14770310
MAR05478 | alanine [cytosol] + tyrosine [extracellular] → alanine [extracellular] + tyrosine [cytosol] | several | - | SLC7A5 | 14770309, 14770310 Closed in the default model.
MAR05605 | alanine [extracellular] + methionine [cytosol] + Na+ [extracellular] → alanine [cytosol] + methionine [extracellular] + Na+ [cytosol] | several | - | SLC7A6 or SLC7A5 | 14770309, 14770310
MAR05479 | alanine [cytosol] + cysteine [extracellular] → alanine [extracellular] + cysteine [cytosol] | several | - | SLC7A5 | 14770309, 14770310 Closed in the default model.
MAR05606 | alanine [extracellular] + Na+ [extracellular] + tryptophan [cytosol] → alanine [cytosol] + Na+ [cytosol] + tryptophan [extracellular] | several | - | SLC7A6 or SLC7A5 | 14770309, 14770310
MAR05480 | alanine [cytosol] + leucine [extracellular] → alanine [extracellular] + leucine [cytosol] | several | - | SLC7A5 | 14770309, 14770310 Closed in the default model.
MAR05607 | alanine [extracellular] + Na+ [extracellular] + phenylalanine [cytosol] → alanine [cytosol] + Na+ [cytosol] + phenylalanine [extracellular] | several | - | SLC7A6 or SLC7A5 | 14770309, 14770310
MAR05481 | alanine [cytosol] + proline [extracellular] → alanine [extracellular] + proline [cytosol] | several | - | SLC7A5 | 14770309, 14770310 Closed in the default model.
MAR05608 | alanine [extracellular] + Na+ [extracellular] + tyrosine [cytosol] → alanine [cytosol] + Na+ [cytosol] + tyrosine [extracellular] | several | - | SLC7A6 or SLC7A5 | 14770309, 14770310
MAR05482 | alanine [cytosol] + asparagine [extracellular] → alanine [extracellular] + asparagine [cytosol] | several | - | SLC7A5 | 14770309, 14770310 Closed in the default model.
MAR05609 | alanine [extracellular] + cysteine [cytosol] + Na+ [extracellular] → alanine [cytosol] + cysteine [extracellular] + Na+ [cytosol] | several | - | SLC7A6 or SLC1A5 or SLC1A4 | 14770309, 14770310
MAR05483 | alanine [cytosol] + valine [extracellular] → alanine [extracellular] + valine [cytosol] | several | - | SLC7A5 | 14770309, 14770310 Closed in the default model.
MAR05610 | alanine [extracellular] + leucine [cytosol] + Na+ [extracellular] → alanine [cytosol] + leucine [extracellular] + Na+ [cytosol] | several | - | SLC7A6 or SLC7A5 | 14770309, 14770310
MAR05484 | alanine [cytosol] + threonine [extracellular] → alanine [extracellular] + threonine [cytosol] | several | - | SLC7A5 | 14770309, 14770310 Closed in the default model.
MAR05611 | alanine [extracellular] + Na+ [extracellular] + proline [cytosol] → alanine [cytosol] + Na+ [cytosol] + proline [extracellular] | several | - | SLC7A6 or SLC7A5 | 14770309, 14770310
MAR05485 | alanine [cytosol] + homoserine [extracellular] → alanine [extracellular] + homoserine [cytosol] | several | - | SLC7A5 | 14770309, 14770310 Closed in the default model.
MAR05612 | alanine [extracellular] + asparagine [cytosol] + Na+ [extracellular] → alanine [cytosol] + asparagine [extracellular] + Na+ [cytosol] | several | - | SLC7A6 or SLC1A5 | 14770309, 14770310
MAR05486 | alanine [cytosol] + isoleucine [extracellular] → alanine [extracellular] + isoleucine [cytosol] | several | - | SLC7A5 | 14770309, 14770310 Closed in the default model.
MAR05613 | alanine [extracellular] + Na+ [extracellular] + valine [cytosol] → alanine [cytosol] + Na+ [cytosol] + valine [extracellular] | several | - | SLC7A6 or SLC7A5 | 14770309, 14770310
MAR05587 | alanine [cytosol] + glycine [extracellular] + Na+ [extracellular] → alanine [extracellular] + glycine [cytosol] + Na+ [cytosol] | several | - | SLC7A6 or SLC7A5 | 14770309, 14770310
MAR05614 | alanine [extracellular] + Na+ [extracellular] + threonine [cytosol] → alanine [cytosol] + Na+ [cytosol] + threonine [extracellular] | several | - | SLC7A6 or SLC1A5 or SLC1A4 | 14770309, 14770310
MAR05618 | alanine [cytosol] + glutamine [extracellular] + Na+ [extracellular] → alanine [extracellular] + glutamine [cytosol] + Na+ [cytosol] | several | - | SLC7A6 or SLC1A5 | 14770309, 14770310
MAR05615 | alanine [extracellular] + homoserine [cytosol] + Na+ [extracellular] → alanine [cytosol] + homoserine [extracellular] + Na+ [cytosol] | several | - | SLC7A6 or SLC7A5 | 14770309, 14770310
MAR05633 | alanine [cytosol] + Na+ [extracellular] + serine [extracellular] → alanine [extracellular] + Na+ [cytosol] + serine [cytosol] | several | - | SLC7A6 or SLC1A5 or SLC1A4 | 14770309, 14770310
MAR05616 | alanine [extracellular] + isoleucine [cytosol] + Na+ [extracellular] → alanine [cytosol] + isoleucine [extracellular] + Na+ [cytosol] | several | - | SLC7A6 or SLC7A5 | 14770309, 14770310
MAR05648 | alanine [cytosol] + methionine [extracellular] + Na+ [extracellular] → alanine [extracellular] + methionine [cytosol] + Na+ [cytosol] | several | - | SLC7A6 or SLC7A5 | 14770309, 14770310
MAR05832 | alanine [extracellular] + lysine [cytosol] + Na+ [extracellular] → alanine [cytosol] + lysine [extracellular] + Na+ [cytosol] | several | - | SLC7A6 | 14770309, 14770310
MAR05663 | alanine [cytosol] + Na+ [extracellular] + tryptophan [extracellular] → alanine [extracellular] + Na+ [cytosol] + tryptophan [cytosol] | several | - | SLC7A6 or SLC7A5 | 14770309, 14770310
MAR05833 | alanine [extracellular] + arginine [cytosol] + Na+ [extracellular] → alanine [cytosol] + arginine [extracellular] + Na+ [cytosol] | several | - | SLC7A6 | 14770309, 14770310
MAR05678 | alanine [cytosol] + Na+ [extracellular] + phenylalanine [extracellular] → alanine [extracellular] + Na+ [cytosol] + phenylalanine [cytosol] | several | - | SLC7A6 | 14770309, 14770310
MAR05834 | alanine [extracellular] + Na+ [extracellular] + ornithine [cytosol] → alanine [cytosol] + Na+ [cytosol] + ornithine [extracellular] | several | - | SLC7A6 | 14770309, 14770310
MAR05693 | alanine [cytosol] + Na+ [extracellular] + tyrosine [extracellular] → alanine [extracellular] + Na+ [cytosol] + tyrosine [cytosol] | several | - | SLC7A6 | 14770309, 14770310
MAR05835 | alanine [extracellular] + histidine [cytosol] + Na+ [extracellular] → alanine [cytosol] + histidine [extracellular] + Na+ [cytosol] | several | - | SLC7A6 | 14770309, 14770310
MAR05708 | alanine [cytosol] + cysteine [extracellular] + Na+ [extracellular] → alanine [extracellular] + cysteine [cytosol] + Na+ [cytosol] | several | - | SLC7A6 or SLC1A5 or SLC1A4 | 14770309, 14770310
MAR05836 | alanine [extracellular] + citrulline [cytosol] + Na+ [extracellular] → alanine [cytosol] + citrulline [extracellular] + Na+ [cytosol] | several | - | SLC7A6 | 14770309, 14770310
MAR05723 | alanine [cytosol] + leucine [extracellular] + Na+ [extracellular] → alanine [extracellular] + leucine [cytosol] + Na+ [cytosol] | several | - | SLC7A6 | 14770309, 14770310
MAR06372 | alanine [extracellular] + H+ [extracellular] → alanine [cytosol] + H+ [cytosol] | several | - | SLC36A1 or SLC36A4 or SLC36A3 or SLC36A2 | 12748860 Closed in the default model.
MAR05738 | alanine [cytosol] + Na+ [extracellular] + proline [extracellular] → alanine [extracellular] + Na+ [cytosol] + proline [cytosol] | several | - | SLC7A6 | 14770309, 14770310
MAR09605 | alanine [extracellular] + H+ [cytosol] + Na+ [extracellular] → alanine [cytosol] + H+ [extracellular] + Na+ [cytosol] | several | - | SLC38A5 | - Closed in the default model.
MAR05753 | alanine [cytosol] + asparagine [extracellular] + Na+ [extracellular] → alanine [extracellular] + asparagine [cytosol] + Na+ [cytosol] | several | - | SLC7A6 or SLC1A5 | 14770309, 14770310
Transport of Alanine by Y+Lat1 Or Y+Lat2 with Symporter of H | alanine [extracellular] + arginine [cytosol] + H+ [extracellular] → alanine [cytosol] + arginine [extracellular] + H+ [cytosol] | several | - | (SLC7A6 and SLC3A2) or (SLC7A7 and SLC3A2) | 11546643, 18195088
MAR05768 | alanine [cytosol] + Na+ [extracellular] + valine [extracellular] → alanine [extracellular] + Na+ [cytosol] + valine [cytosol] | several | - | SLC7A6 | 14770309, 14770310
Transport of Hydroxy-Proline | alanine [extracellular] + Na+ [extracellular] + trans-4-hydroxy-L-proline [cytosol] → alanine [cytosol] + Na+ [cytosol] + trans-4-hydroxy-L-proline [extracellular] | several | - | SLC1A4 | 14502423, 17475673
MAR05783 | alanine [cytosol] + Na+ [extracellular] + threonine [extracellular] → alanine [extracellular] + Na+ [cytosol] + threonine [cytosol] | several | - | SLC7A6 or SLC1A5 or SLC1A4 | 14770309, 14770310
Alanine Transport by B0At3 | alanine [extracellular] + chloride [extracellular] + Na+ [extracellular] → alanine [cytosol] + chloride [cytosol] + Na+ [cytosol] | several | - | CLTRN and SLC6A18 | - Closed in the default model.
MAR05798 | alanine [cytosol] + homoserine [extracellular] + Na+ [extracellular] → alanine [extracellular] + homoserine [cytosol] + Na+ [cytosol] | several | - | SLC7A6 | 14770309, 14770310
MAR05441 | homoserine [cytosol] ⇌ homoserine [extracellular] | several | - | SLC43A1 | 12930836, 16288981, 911815, 10049700, 10574970, 11389679, 11557028, 11564694, 12824232, 14574404
MAR05471 | glycine [cytosol] + homoserine [extracellular] → glycine [extracellular] + homoserine [cytosol] | several | - | SLC7A5 | 14770309, 14770310 Closed in the default model.
MAR05076 | glycine [extracellular] → glycine [cytosol] | several | - | (SLC7A8 and SLC3A2) or SLC7A2 or SLC7A5 or SLC36A1 or SLC7A10 or SLC7A1 or SLC43A1 or SLC7A7 or SLC6A18 or SLC7A3 or SLC43A2 | 12930836, 16288981, 911815, 10049700, 10574970, 11389679, 11557028, 11564694, 12824232, 14574404 Closed in the default model.
MAR05460 | glycine [cytosol] + serine [extracellular] → glycine [extracellular] + serine [cytosol] | several | - | SLC7A5 or SLC7A10 or SLC3A2 | 14770309, 14770310 Closed in the default model.
MAR05320 | glycine [extracellular] + Na+ [extracellular] → glycine [cytosol] + Na+ [cytosol] | several | - | SLC38A1 or SLC38A2 or SLC38A4 or SLC6A19 or SLC6A14 | 12845534, 10823827, 11452978, 15632147 Closed in the default model.
MAR05461 | glycine [cytosol] + methionine [extracellular] → glycine [extracellular] + methionine [cytosol] | several | - | SLC7A5 | 14770309, 14770310 Closed in the default model.
MAR05459 | glutamine [cytosol] + glycine [extracellular] → glutamine [extracellular] + glycine [cytosol] | several | - | SLC7A5 | 14770309, 14770310 Closed in the default model.
MAR05308 | glutamine [extracellular] + Na+ [extracellular] → glutamine [cytosol] + Na+ [cytosol] | several | - | SLC6A15 or SLC1A5 or SLC38A1 or SLC38A2 or SLC38A4 or SLC6A19 or SLC6A14 | 12845534, 10823827, 11452978, 15632147 Closed in the default model.
MAR05078 | glutamine [cytosol] → glutamine [extracellular] | several | - | (SLC7A8 and SLC3A2) or SLC7A2 or SLC7A5 or SLC36A1 or SLC7A1 or SLC43A1 or SLC7A7 or SLC7A3 or SLC43A2 | 12930836, 16288981, 911815, 10049700, 10574970, 11389679, 11557028, 11564694, 12824232, 14574404 Closed in the default model.
MAR05310 | glutamine [extracellular] + H+ [cytosol] + 2 Na+ [extracellular] → glutamine [cytosol] + H+ [extracellular] + 2 Na+ [cytosol] | several | - | SLC38A5 or SLC38A3 | - Closed in the default model.
MAR05487 | glutamine [cytosol] + serine [extracellular] → glutamine [extracellular] + serine [cytosol] | several | - | SLC7A5 or SLC7A10 or SLC3A2 | 14770309, 14770310 Closed in the default model.
MAR05492 | cysteine [cytosol] + glutamine [extracellular] ⇌ cysteine [extracellular] + glutamine [cytosol] | several | - | (SLC7A10 and SLC3A2) or (SLC7A5 and SLC3A2) | 14770309, 14770310
MAR05084 | cysteine [extracellular] → cysteine [cytosol] | several | - | (SLC7A8 and SLC3A2) or SLC7A2 or SLC7A5 or SLC36A1 or SLC7A10 or SLC7A1 or SLC43A1 or SLC7A7 or SLC7A3 or SLC43A2 | 12930836, 16288981, 911815, 10049700, 10574970, 11389679, 11557028, 11564694, 12824232, 14574404 Closed in the default model.
MAR05465 | cysteine [cytosol] + glycine [extracellular] ⇌ cysteine [extracellular] + glycine [cytosol] | several | - | (SLC7A8 and SLC3A2) or SLC7A5 | 14770309, 14770310
MAR05550 | cysteine [extracellular] + leucine [cytosol] → cysteine [cytosol] + leucine [extracellular] | several | - | SLC7A9 and SLC3A1 | 14770309, 14770310 Closed in the default model.
MAR05504 | cysteine [cytosol] + serine [extracellular] → cysteine [extracellular] + serine [cytosol] | several | - | SLC7A5 | 14770309, 14770310 Closed in the default model.
MAR05552 | asparagine [cytosol] + cysteine [extracellular] → asparagine [extracellular] + cysteine [cytosol] | several | - | SLC7A5 | 14770309, 14770310 Closed in the default model.
MAR05088 | asparagine [extracellular] → asparagine [cytosol] | several | - | (SLC7A8 and SLC3A2) or SLC7A2 or SLC7A5 or SLC36A1 or SLC7A1 or SLC43A1 or SLC7A7 or SLC7A3 or SLC43A2 | 12930836, 16288981, 911815, 10049700, 10574970, 11389679, 11557028, 11564694, 12824232, 14574404 Closed in the default model.
MAR05468 | asparagine [cytosol] + glycine [extracellular] → asparagine [extracellular] + glycine [cytosol] | several | - | SLC7A5 | 14770309, 14770310 Closed in the default model.
MAR05311 | asparagine [extracellular] + Na+ [extracellular] → asparagine [cytosol] + Na+ [cytosol] | several | - | SLC6A15 or SLC38A1 or SLC38A2 or SLC38A4 or SLC6A14 | 12845534, 10823827, 11452978, 15632147 Closed in the default model.
MAR05495 | asparagine [cytosol] + glutamine [extracellular] → asparagine [extracellular] + glutamine [cytosol] | several | - | SLC7A5 | 14770309, 14770310 Closed in the default model.
MAR05313 | asparagine [extracellular] + H+ [cytosol] + 2 Na+ [extracellular] → asparagine [cytosol] + H+ [extracellular] + 2 Na+ [cytosol] | several | - | SLC38A5 or SLC38A3 | - Closed in the default model.
MAR05507 | asparagine [cytosol] + serine [extracellular] → asparagine [extracellular] + serine [cytosol] | several | - | SLC7A5 | 14770309, 14770310 Closed in the default model.
MAR05752 | asparagine [extracellular] + glycine [cytosol] + Na+ [extracellular] → asparagine [cytosol] + glycine [extracellular] + Na+ [cytosol] | several | - | SLC7A6 | 14770309, 14770310
MAR05518 | asparagine [cytosol] + methionine [extracellular] → asparagine [extracellular] + methionine [cytosol] | several | - | SLC7A5 | 14770309, 14770310 Closed in the default model.
MAR05754 | asparagine [extracellular] + glutamine [cytosol] + Na+ [extracellular] → asparagine [cytosol] + glutamine [extracellular] + Na+ [cytosol] | several | - | SLC7A6 or SLC1A5 | 14770309, 14770310
MAR05528 | asparagine [cytosol] + tryptophan [extracellular] → asparagine [extracellular] + tryptophan [cytosol] | several | - | SLC7A5 or ABCA1 | 14770309, 14770310 Closed in the default model.
MAR05755 | asparagine [extracellular] + Na+ [extracellular] + serine [cytosol] → asparagine [cytosol] + Na+ [cytosol] + serine [extracellular] | several | - | SLC7A6 or SLC1A5 | 14770309, 14770310
MAR05537 | asparagine [cytosol] + phenylalanine [extracellular] → asparagine [extracellular] + phenylalanine [cytosol] | several | - | SLC7A5 or ABCA1 | 14770309, 14770310 Closed in the default model.
MAR05756 | asparagine [extracellular] + methionine [cytosol] + Na+ [extracellular] → asparagine [cytosol] + methionine [extracellular] + Na+ [cytosol] | several | - | SLC7A6 | 14770309, 14770310
MAR05545 | asparagine [cytosol] + tyrosine [extracellular] → asparagine [extracellular] + tyrosine [cytosol] | several | - | SLC7A5 | 14770309, 14770310 Closed in the default model.
MAR05757 | asparagine [extracellular] + Na+ [extracellular] + tryptophan [cytosol] → asparagine [cytosol] + Na+ [cytosol] + tryptophan [extracellular] | several | - | SLC7A6 | 14770309, 14770310
MAR05558 | asparagine [cytosol] + leucine [extracellular] → asparagine [extracellular] + leucine [cytosol] | several | - | SLC7A5 | 14770309, 14770310 Closed in the default model.
MAR05758 | asparagine [extracellular] + Na+ [extracellular] + phenylalanine [cytosol] → asparagine [cytosol] + Na+ [cytosol] + phenylalanine [extracellular] | several | - | SLC7A6 | 14770309, 14770310
MAR05563 | asparagine [cytosol] + proline [extracellular] → asparagine [extracellular] + proline [cytosol] | several | - | SLC7A5 | 14770309, 14770310 Closed in the default model.
MAR05759 | asparagine [extracellular] + Na+ [extracellular] + tyrosine [cytosol] → asparagine [cytosol] + Na+ [cytosol] + tyrosine [extracellular] | several | - | SLC7A6 | 14770309, 14770310
MAR05568 | asparagine [cytosol] + valine [extracellular] → asparagine [extracellular] + valine [cytosol] | several | - | SLC7A5 | 14770309, 14770310 Closed in the default model.
MAR05760 | asparagine [extracellular] + cysteine [cytosol] + Na+ [extracellular] → asparagine [cytosol] + cysteine [extracellular] + Na+ [cytosol] | several | - | SLC7A6 or SLC1A5 | 14770309, 14770310
MAR05569 | asparagine [cytosol] + threonine [extracellular] → asparagine [extracellular] + threonine [cytosol] | several | - | SLC7A5 | 14770309, 14770310 Closed in the default model.
MAR05761 | asparagine [extracellular] + leucine [cytosol] + Na+ [extracellular] → asparagine [cytosol] + leucine [extracellular] + Na+ [cytosol] | several | - | SLC7A6 | 14770309, 14770310
MAR05570 | asparagine [cytosol] + homoserine [extracellular] → asparagine [extracellular] + homoserine [cytosol] | several | - | SLC7A5 | 14770309, 14770310 Closed in the default model.
MAR05762 | asparagine [extracellular] + Na+ [extracellular] + proline [cytosol] → asparagine [cytosol] + Na+ [cytosol] + proline [extracellular] | several | - | SLC7A6 | 14770309, 14770310
MAR05571 | asparagine [cytosol] + isoleucine [extracellular] → asparagine [extracellular] + isoleucine [cytosol] | several | - | SLC7A5 | 14770309, 14770310 Closed in the default model.
MAR05763 | asparagine [extracellular] + Na+ [extracellular] + valine [cytosol] → asparagine [cytosol] + Na+ [cytosol] + valine [extracellular] | several | - | SLC7A6 | 14770309, 14770310
MAR05597 | asparagine [cytosol] + glycine [extracellular] + Na+ [extracellular] → asparagine [extracellular] + glycine [cytosol] + Na+ [cytosol] | several | - | SLC7A6 or SLC7A5 | 14770309, 14770310
MAR05764 | asparagine [extracellular] + Na+ [extracellular] + threonine [cytosol] → asparagine [cytosol] + Na+ [cytosol] + threonine [extracellular] | several | - | SLC7A6 or SLC1A5 | 14770309, 14770310
MAR05627 | asparagine [cytosol] + glutamine [extracellular] + Na+ [extracellular] → asparagine [extracellular] + glutamine [cytosol] + Na+ [cytosol] | several | - | SLC7A6 or SLC1A5 | 14770309, 14770310
MAR05765 | asparagine [extracellular] + homoserine [cytosol] + Na+ [extracellular] → asparagine [cytosol] + homoserine [extracellular] + Na+ [cytosol] | several | - | SLC7A6 | 14770309, 14770310
MAR05642 | asparagine [cytosol] + Na+ [extracellular] + serine [extracellular] → asparagine [extracellular] + Na+ [cytosol] + serine [cytosol] | several | - | SLC7A6 or SLC1A5 | 14770309, 14770310
MAR05766 | asparagine [extracellular] + isoleucine [cytosol] + Na+ [extracellular] → asparagine [cytosol] + isoleucine [extracellular] + Na+ [cytosol] | several | - | SLC7A6 | 14770309, 14770310
MAR05657 | asparagine [cytosol] + methionine [extracellular] + Na+ [extracellular] → asparagine [extracellular] + methionine [cytosol] + Na+ [cytosol] | several | - | SLC7A6 or SLC7A5 | 14770309, 14770310
MAR05882 | asparagine [extracellular] + lysine [cytosol] + Na+ [extracellular] → asparagine [cytosol] + lysine [extracellular] + Na+ [cytosol] | several | - | SLC7A6 | 14770309, 14770310
MAR05672 | asparagine [cytosol] + Na+ [extracellular] + tryptophan [extracellular] → asparagine [extracellular] + Na+ [cytosol] + tryptophan [cytosol] | several | - | SLC7A6 or SLC7A5 | 14770309, 14770310
MAR05883 | arginine [cytosol] + asparagine [extracellular] + Na+ [extracellular] → arginine [extracellular] + asparagine [cytosol] + Na+ [cytosol] | several | - | SLC7A6 | 14770309, 14770310
MAR05068 | arginine [extracellular] → arginine [cytosol] | several | - | SLC7A2 or SLC38A4 or SLC7A1 or SLC7A3 | 17466261, 7718542, 10049700, 10072483, 10391915, 10574970, 11004451, 11311135, 11389679, 11557028, 11564694, 11742812, 11827462, 12117417, 12824232, 14574404, 14770310, 7690540, 9751058, 9759917, 12883891, 16288981, 1904693, 4424190, 6432599, 9868191, 15465786, 16082501 Closed in the default model.